A KEGG organism pathway
Organism: Geminocystis sp. NIES-3709 (Prokaryotes > Bacteria > Cyanobacteriota > Geminocystis)
Projected from a reference pathway through KEGG orthologs, so not all of it need apply to this organism.

## Reaction sequence 1
(1) GTP => Formamidopyrimidine nucleoside triphosphate. GTP + H2O <=> Formamidopyrimidine nucleoside triphosphate (R00428, EC 3.5.4.16). Catalysed by GTP cyclohydrolase IA: GM3709_354.
(2) Formamidopyrimidine nucleoside triphosphate => 2,5-Diaminopyrimidine nucleoside triphosphate. Formamidopyrimidine nucleoside triphosphate + H2O <=> 2,5-Diaminopyrimidine nucleoside triphosphate + Formate (R05046, EC 3.5.4.16). Catalysed by GTP cyclohydrolase IA: GM3709_354.
(3) 2,5-Diaminopyrimidine nucleoside triphosphate <=> 2,5-Diamino-6-(5'-triphosphoryl-3',4'-trihydroxy-2'-oxopentyl)-amino-4-oxopyrimidine (R05048, EC 3.5.4.16). Catalysed by GTP cyclohydrolase IA: GM3709_354.
(4) 2,5-Diamino-6-(5'-triphosphoryl-3',4'-trihydroxy-2'-oxopentyl)-amino-4-oxopyrimidine => 7,8-Dihydroneopterin 3'-triphosphate. 7,8-Dihydroneopterin 3'-triphosphate + H2O <=> 2,5-Diamino-6-(5'-triphosphoryl-3',4'-trihydroxy-2'-oxopentyl)-amino-4-oxopyrimidine (R04639, EC 3.5.4.16). Catalysed by GTP cyclohydrolase IA: GM3709_354.
(5) 7,8-Dihydroneopterin 3'-triphosphate => 6-Carboxy-5,6,7,8-tetrahydropterin. 7,8-Dihydroneopterin 3'-triphosphate + H2O <=> 6-Carboxy-5,6,7,8-tetrahydropterin + Acetaldehyde + Triphosphate (R09959, EC 4.1.2.50). Catalysed by 6-pyruvoyltetrahydropterin/6-carboxytetrahydropterin synthase: GM3709_1850.
(6) 6-Carboxy-5,6,7,8-tetrahydropterin => 7-Carboxy-7-carbaguanine. 6-Carboxy-5,6,7,8-tetrahydropterin <=> 7-Carboxy-7-carbaguanine + Ammonia (R10002, EC 4.3.99.3). Catalysed by 7-carboxy-7-deazaguanine synthase: GM3709_2083.
(7) 7-Carboxy-7-carbaguanine => 7-Cyano-7-carbaguanine. 2 ATP + Ammonia + 7-Carboxy-7-carbaguanine <=> 2 AMP + 2 Diphosphate + 7-Cyano-7-carbaguanine (R09978, EC 6.3.4.20). Catalysed by 7-cyano-7-deazaguanine synthase: GM3709_2590.
(8) 7-Cyano-7-carbaguanine => 7-Aminomethyl-7-carbaguanine. 7-Aminomethyl-7-carbaguanine + 2 NADP+ <=> 7-Cyano-7-carbaguanine + 2 NADPH + 2 H+ (R07605, EC 1.7.1.13). Catalysed by 7-cyano-7-deazaguanine reductase: GM3709_2066.

## Reaction sequence 2
(1) GTP => (8S)-3',8-Cyclo-7,8-dihydroguanosine 5'-triphosphate. GTP + S-Adenosyl-L-methionine + Reduced acceptor <=> (8S)-3',8-Cyclo-7,8-dihydroguanosine 5'-triphosphate + 5'-Deoxyadenosine + L-Methionine + Acceptor (R09394, EC 4.1.99.22). Catalysed by GTP 3',8-cyclase: GM3709_1264.
(2) (8S)-3',8-Cyclo-7,8-dihydroguanosine 5'-triphosphate => Precursor Z. (8S)-3',8-Cyclo-7,8-dihydroguanosine 5'-triphosphate + H2O <=> Precursor Z + Diphosphate (R11372, EC 4.6.1.17). Catalysed by cyclic pyranopterin monophosphate synthase: GM3709_272.
(3) Precursor Z => Molybdopterin. Precursor Z + 2 Thiocarboxy-[sulfur-carrier protein] <=> Molybdopterin + 2 Sulfur-carrier protein (R09395, EC 2.8.1.12). Catalysed by molybdopterin synthase catalytic subunit: GM3709_1660.
(4) Molybdopterin => Adenylated molybdopterin. ATP + Molybdopterin <=> Diphosphate + Adenylated molybdopterin (R09726, EC 2.7.7.75). Catalysed by molybdopterin adenylyltransferase: GM3709_89.
(5) Adenylated molybdopterin => Molybdoenzyme molybdenum cofactor. Adenylated molybdopterin + Molybdate <=> Molybdoenzyme molybdenum cofactor + AMP + H2O (R09735, EC 2.10.1.1). Catalysed by molybdopterin molybdotransferase: GM3709_2048.

## Reaction sequence 3 (genes listed for only part of it)
(1) GTP => Formamidopyrimidine nucleoside triphosphate. Reaction R00428 (GM3709_354), as in step 1 of reaction sequence 1.
(2) Formamidopyrimidine nucleoside triphosphate => 2,5-Diaminopyrimidine nucleoside triphosphate. Reaction R05046 (GM3709_354), as in step 2 of reaction sequence 1.
(3) 2,5-Diaminopyrimidine nucleoside triphosphate => 2,5-Diamino-6-(5'-triphosphoryl-3',4'-trihydroxy-2'-oxopentyl)-amino-4-oxopyrimidine. Reaction R05048 (GM3709_354), as in step 3 of reaction sequence 1.
(4) 2,5-Diamino-6-(5'-triphosphoryl-3',4'-trihydroxy-2'-oxopentyl)-amino-4-oxopyrimidine => 7,8-Dihydroneopterin 3'-triphosphate. Reaction R04639 (GM3709_354), as in step 4 of reaction sequence 1.
(5) 7,8-Dihydroneopterin 3'-triphosphate => Dihydroneopterin phosphate. Reaction R04638. No gene is listed for this step.
(6) Dihydroneopterin phosphate => 7,8-Dihydroneopterin. Reaction R04621. No gene is listed for this step.
(7) 7,8-Dihydroneopterin => 6-(Hydroxymethyl)-7,8-dihydropterin. 7,8-Dihydroneopterin <=> Glycolaldehyde + 6-(Hydroxymethyl)-7,8-dihydropterin (R03504, EC 4.1.2.25). Catalysed by 7,8-dihydroneopterin aldolase/epimerase/oxygenase: GM3709_3491.
(8) 6-(Hydroxymethyl)-7,8-dihydropterin => 6-Hydroxymethyl-7,8-dihydropterin diphosphate. ATP + 6-(Hydroxymethyl)-7,8-dihydropterin <=> AMP + 6-Hydroxymethyl-7,8-dihydropterin diphosphate (R03503, EC 2.7.6.3). Catalysed by 2-amino-4-hydroxy-6-hydroxymethyldihydropteridine diphosphokinase: GM3709_975.
(9) From the product of step 7: 6-(Hydroxymethyl)-7,8-dihydropterin => Dihydropteroate. 6-(Hydroxymethyl)-7,8-dihydropterin + 4-Aminobenzoate <=> Dihydropteroate + H2O (R03066, EC 2.5.1.15). Catalysed by dihydropteroate synthase: GM3709_410.
(10) From the product of step 8: 6-Hydroxymethyl-7,8-dihydropterin diphosphate => Dihydropteroate. 6-Hydroxymethyl-7,8-dihydropterin diphosphate + 4-Aminobenzoate <=> Diphosphate + Dihydropteroate (R03067, EC 2.5.1.15). Catalysed by dihydropteroate synthase: GM3709_410.
(11) Dihydropteroate => Dihydrofolate. ATP + Dihydropteroate + L-Glutamate <=> ADP + Orthophosphate + Dihydrofolate (R02237, EC 6.3.2.12, 6.3.2.17). Catalysed by dihydrofolate synthase / folylpolyglutamate synthase: GM3709_158.
(12) Dihydrofolate <=> Tetrahydrofolate. Reaction R00936 or R00939. No gene is listed for this step.

## Further reactions
- GTP => 2,5-Diamino-6-(5-phospho-D-ribosylamino)pyrimidin-4(3H)-one. GTP + 4 H2O <=> Formate + 2,5-Diamino-6-(5-phospho-D-ribosylamino)pyrimidin-4(3H)-one + 2 Orthophosphate (R00425, EC 3.5.4.25). Catalysed by 3,4-dihydroxy 2-butanone 4-phosphate synthase / GTP cyclohydrolase II: GM3709_1009.
- 7,8-Dihydroneopterin 3'-triphosphate => 6-Pyruvoyltetrahydropterin. 7,8-Dihydroneopterin 3'-triphosphate <=> 6-Pyruvoyltetrahydropterin + Triphosphate (R04286, EC 4.2.3.12). Catalysed by 6-pyruvoyltetrahydropterin/6-carboxytetrahydropterin synthase: GM3709_1850.
- 7,8-Dihydroneopterin => 7,8-Dihydroxanthopterin. 7,8-Dihydroneopterin + Oxygen <=> 7,8-Dihydroxanthopterin + Formate + Glycolaldehyde (R11037, EC 1.13.11.81). Catalysed by 7,8-dihydroneopterin aldolase/epimerase/oxygenase: GM3709_3491.
- 7,8-Dihydroneopterin <=> 7,8-Dihydromonapterin (R11073, EC 5.1.99.8). Catalysed by 7,8-dihydroneopterin aldolase/epimerase/oxygenase: GM3709_3491.
- Tetrahydrofolate <=> THF-L-glutamate. ATP + Tetrahydrofolate + L-Glutamate <=> ADP + Orthophosphate + THF-L-glutamate (R00942, EC 6.3.2.17). Catalysed by dihydrofolate synthase / folylpolyglutamate synthase: GM3709_158.
- 4a-Hydroxytetrahydrobiopterin => Dihydrobiopterin. 4a-Hydroxytetrahydrobiopterin <=> Dihydrobiopterin + H2O (R04734, EC 4.2.1.96). Catalysed by 4a-hydroxytetrahydrobiopterin dehydratase: GM3709_2562.
- Molybdoenzyme molybdenum cofactor => Guanylyl molybdenum cofactor. Molybdoenzyme molybdenum cofactor + GTP <=> Guanylyl molybdenum cofactor + Diphosphate (R11581, EC 2.7.7.77). Catalysed by molybdenum cofactor guanylyltransferase: GM3709_1193.
- Chorismate => 4-Amino-4-deoxychorismate. Chorismate + L-Glutamine <=> 4-Amino-4-deoxychorismate + L-Glutamate (R01716, EC 2.6.1.85). Catalysed by para-aminobenzoate synthetase: GM3709_2398.
- 4-Amino-4-deoxychorismate => 4-Aminobenzoate. 4-Amino-4-deoxychorismate <=> 4-Aminobenzoate + Pyruvate (R05553, EC 4.1.3.38). Catalysed by 4-amino-4-deoxychorismate lyase: GM3709_3153.
- THF-polyglutamate <=> THF-polyglutamate. ATP + THF-polyglutamate(n) + L-Glutamate <=> ADP + Orthophosphate + THF-polyglutamate(n+1) (R04241, EC 6.3.2.17). Catalysed by dihydrofolate synthase / folylpolyglutamate synthase: GM3709_158.

## Compounds on the reference map, across all species
GTP; Tetrahydrofolate; 5-Phospho-alpha-D-ribose 1-diphosphate; 4-Hydroxybenzoate; Chorismate; Glycolaldehyde; Dihydrobiopterin; Tetrahydrobiopterin; Dihydrofolate; Folate; 4-Aminobenzoate; Sepiapterin; Dihydropteroate; 5,6,7,8-Tetrahydromethanopterin; 6-(Hydroxymethyl)-7,8-dihydropterin; 2,5-Diamino-6-(5-phospho-D-ribosylamino)pyrimidin-4(3H)-one; Pyrimidodiazepine; 7,8-Dihydrobiopterin; THF-polyglutamate; 6-Pyruvoyltetrahydropterin; 6-Lactoyl-5,6,7,8-tetrahydropterin; 6-Hydroxymethyl-7,8-dihydropterin diphosphate; 7,8-Dihydroneopterin; 7,8-Dihydroneopterin 3'-triphosphate; Formamidopyrimidine nucleoside triphosphate; 2,5-Diaminopyrimidine nucleoside triphosphate; Molybdopterin; Dihydroneopterin phosphate; Neopterin; 7,8-Dihydromethanopterin; 2,5-Diamino-6-(5'-triphosphoryl-3',4'-trihydroxy-2'-oxopentyl)-amino-4-oxopyrimidine; Biopterin; THF-L-glutamate; 4-Amino-4-deoxychorismate; 4a-Hydroxytetrahydrobiopterin; 7-Cyano-7-carbaguanine; 7-Aminomethyl-7-carbaguanine; Molybdoenzyme molybdenum cofactor; Precursor Z; Tetrahydrosarcinapterin; Adenylated molybdopterin; Guanylyl molybdenum cofactor; 6-Carboxy-5,6,7,8-tetrahydropterin; 7-Carboxy-7-carbaguanine; L-threo-Tetrahydrobiopterin; 4-(beta-D-Ribofuranosyl)aniline 5'-phosphate; N-[(7,8-Dihydropterin-6-yl)methyl]-4-(beta-D-ribofuranosyl)aniline 5'-phosphate; 7,8-Dihydroneopterin 2'-phosphate; 7,8-Dihydroneopterin 2',3'-cyclic phosphate; 5,6,7,8-Tetrahydromonapterin; 7,8-Dihydromonapterin; 7,8-Dihydroxanthopterin; 7,8-Dihydromonapterin 3'-triphosphate; 4-(beta-D-Ribofuranosyl)phenol 5'-phosphate; (8S)-3',8-Cyclo-7,8-dihydroguanosine 5'-triphosphate; Cytidylyl molybdenum cofactor; Thio-molybdenum cofactor; 6-(1'-Hydroxy-2'-oxopropyl)-tetrahydropterin

The pathway described above: Folate biosynthesis - Geminocystis sp. NIES-3709
KEGG pathway gen00790
Class: Metabolism > Metabolism of cofactors and vitamins

## Modules complete in this genome
- Molybdenum cofactor biosynthesis, GTP => molybdenum cofactor (M00880)
- PreQ1 biosynthesis, GTP => 7-Aminomethyl-7-deazaguanine (M00988)

## Related pathways
- Purine metabolism; Phenylalanine, tyrosine and tryptophan biosynthesis; One carbon pool by folate; Methane metabolism
